Cofactor and Prosthetic Group Biosynthesis in an organism or community that the file does not name
Subsystem of SRR9205559.asm1 (Gibbons-Lab/2021_microbiome_course_data), a genome-scale metabolic model of an organism or community that the file does not name. It holds 128 reactions and 107 genes.
The model file names no subsystems; reactions are grouped by the subsystem or pathway that their identifiers have in BiGG, VMH, KEGG or MetaCyc, so a group may be only a fragment of its pathway.

reaction | equation | compartment | EC | gene rule | PMID
ADCS: 4-amino-4-deoxychorismate synthase | Chorismate + L-Glutamine → 4-amino-4-deoxychorismate + L-Glutamate | cytosol | 2.6.1.85 | k141_42_173 or k141_77_86 or k141_77_87 or (k141_42_173 and k141_77_86) or (k141_77_86 and k141_77_87) | -
ADCL: 4-aminobenzoate synthase | 4-amino-4-deoxychorismate → 4-Aminobenzoate + H+ + Pyruvate | cytosol | 4.1.3.38 | k141_42_172 or k141_42_173 or k141_49_91 or k141_77_86 | -
DHPS2: Dihydropteroate synthase | 4-Aminobenzoate + 6-hydroxymethyl-dihydropterin pyrophosphate → Dihydropteroate + Diphosphate | cytosol | 2.5.1.15 | k141_85_294 | -
DHFS: Dihydrofolate synthase | ATP + Dihydropteroate + L-Glutamate → ADP + 7,8-Dihydrofolate + H+ + Phosphate | cytosol | 6.3.2.12, 6.3.2.17 | k141_34_35 | -
DHFR: Dihydrofolate reductase | 7,8-Dihydrofolate + H+ + Nicotinamide adenine dinucleotide phosphate - reduced ⇌ Nicotinamide adenine dinucleotide phosphate + 5,6,7,8-Tetrahydrofolate | cytosol | 1.5.1.3 | k141_59_105 or k141_59_106 or k141_85_433 | -
DXPS: 1-deoxy-D-xylulose 5-phosphate synthase | Glyceraldehyde 3-phosphate + H+ + Pyruvate → CO2 + 1-deoxy-D-xylulose 5-phosphate | cytosol | 2.2.1.7 | k141_4_256 or k141_55_50 | -
DXPRIi: 1-deoxy-D-xylulose reductoisomerase | 1-deoxy-D-xylulose 5-phosphate + H+ + Nicotinamide adenine dinucleotide phosphate - reduced → 2-C-methyl-D-erythritol 4-phosphate + Nicotinamide adenine dinucleotide phosphate | cytosol | 1.1.1.267 | k141_59_19 | -
MEPCT: 2-C-methyl-D-erythritol 4-phosphate cytidylyltransferase | 2-C-methyl-D-erythritol 4-phosphate + CTP + H+ → 4-(cytidine 5'-diphospho)-2-C-methyl-D-erythritol + Diphosphate | cytosol | 2.7.7.60 | k141_4_52 or k141_4_88 | -
CDPMEK: 4-(cytidine 5'-diphospho)-2-C-methyl-D-erythritol kinase | 4-(cytidine 5'-diphospho)-2-C-methyl-D-erythritol + ATP → 2-phospho-4-(cytidine 5'-diphospho)-2-C-methyl-D-erythritol + ADP + H+ | cytosol | 2.7.1.148 | k141_77_234 | -
MECDPS: 2-C-methyl-D-erythritol 2,4-cyclodiphosphate synthase | 2-phospho-4-(cytidine 5'-diphospho)-2-C-methyl-D-erythritol → 2-C-methyl-D-erythritol 2,4-cyclodiphosphate + CMP | cytosol | 4.6.1.12 | k141_4_52 | -
MECDPDH2: 2C-methyl-D-erythritol 2,4 cyclodiphosphate dehydratase | 2-C-methyl-D-erythritol 2,4-cyclodiphosphate + Nicotinamide adenine dinucleotide - reduced → 1-hydroxy-2-methyl-2-(E)-butenyl 4-diphosphate + H2O + Nicotinamide adenine dinucleotide | cytosol | - | k141_115_78 | -
DMPPS: 1-hydroxy-2-methyl-2-(E)-butenyl 4-diphosphate reductase (dmpp) | 1-hydroxy-2-methyl-2-(E)-butenyl 4-diphosphate + H+ + Nicotinamide adenine dinucleotide - reduced → Dimethylallyl diphosphate + H2O + Nicotinamide adenine dinucleotide | cytosol | 1.17.1.2 | k141_87_32 | -
DMATT: Dimethylallyltranstransferase | Dimethylallyl diphosphate + Isopentenyl diphosphate → Geranyl diphosphate + Diphosphate | cytosol | 2.5.1.1 | k141_59_124 or k141_95_178 | -
GRTT: Geranyltranstransferase | Geranyl diphosphate + Isopentenyl diphosphate → Farnesyl diphosphate + Diphosphate | cytosol | 2.5.1.10 | k141_59_124 or k141_85_371 or k141_95_178 | -
OCTDPS: Octaprenyl pyrophosphate synthase | Farnesyl diphosphate + 5 Isopentenyl diphosphate → All-trans-Octaprenyl diphosphate + 5 Diphosphate | cytosol | 2.5.1.90 | k141_95_178 | -
DHNAOT4: 1,4-dihydroxy-2-naphthoate octaprenyltransferase | 1,4-Dihydroxy-2-naphthoate + H+ + All-trans-Octaprenyl diphosphate → 2-Demethylmenaquinol 8 + CO2 + Diphosphate | cytosol | 2.5.1.74 | k141_59_9 | -
AMMQLT8: S-adenosylmethione:2-demthylmenaquinole methyltransferase (menaquinone 8) | 2-Demethylmenaquinol 8 + S-Adenosyl-L-methionine → S-Adenosyl-L-homocysteine + H+ + Menaquinol 8 | cytosol | 2.1.1.163 | k141_33_69 | -
UDCPDPS: Undecaprenyl diphosphate synthase | Farnesyl diphosphate + 8 Isopentenyl diphosphate + H+ → 8 Diphosphate + Undecaprenyl diphosphate | cytosol | 2.5.1.31 | k141_85_371 or (k141_85_371 and k141_95_178) | -
IPDPS: 1-hydroxy-2-methyl-2-(E)-butenyl 4-diphosphate reductase (ipdp) | 1-hydroxy-2-methyl-2-(E)-butenyl 4-diphosphate + H+ + Nicotinamide adenine dinucleotide - reduced → H2O + Isopentenyl diphosphate + Nicotinamide adenine dinucleotide | cytosol | 1.17.1.2 | k141_87_32 | -
PDX5PS: Pyridoxine 5'-phosphate synthase | 1-deoxy-D-xylulose 5-phosphate + Nicotinamide adenine dinucleotide + O-Phospho-4-hydroxy-L-threonine → CO2 + 2 H2O + H+ + Nicotinamide adenine dinucleotide - reduced + Pyridoxine 5'-phosphate + Phosphate | cytosol | - | k141_4_83 or (k141_4_83 and k141_87_69) | -
PDX5POi: Pyridoxine 5'-phosphate oxidase | O2 + Pyridoxine 5'-phosphate → Hydrogen peroxide + Pyridoxal 5'-phosphate | cytosol | 1.4.3.5 | k141_74_2 | -
ALATA_D2: D-alanine transaminase | D-Alanine + Pyridoxal 5'-phosphate → Pyridoxamine 5'-phosphate + Pyruvate | cytosol | - | k141_77_346 | -
PYAM5PO: Pyridoxamine 5'-phosphate oxidase | H2O + O2 + Pyridoxamine 5'-phosphate → Hydrogen peroxide + Ammonium + Pyridoxal 5'-phosphate | cytosol | 1.4.3.5 | k141_74_2 | -
ALATA_L2: Alanine transaminase | L-Alanine + Pyridoxal 5'-phosphate → Pyridoxamine 5'-phosphate + Pyruvate | cytosol | - | k141_77_346 | -
PYDXPP: Pyridoxal 5-phosphate phosphatase | H2O + Pyridoxal 5'-phosphate → Phosphate + Pyridoxal | cytosol | 3.1.3.74 | k141_11_36 | -
PDXPP: Pyridoxine 5-phosphate phosphatase | H2O + Pyridoxine 5'-phosphate → Phosphate + Pyridoxine | cytosol | 3.1.3.74 | k141_11_36 | -
PYDXNK: Pyridoxine kinase | ATP + Pyridoxine → ADP + H+ + Pyridoxine 5'-phosphate | cytosol | 2.7.1.35 | k141_23_26 | -
THZPSN: Thiazole phosphate synthesis | ATP + L-Cysteine + 1-deoxy-D-xylulose 5-phosphate + L-Tyrosine → 4-Hydroxy-benzyl alcohol + 4-Methyl-5-(2-phosphoethyl)-thiazole + L-Alanine + AMP + CO2 + H2O + H+ + Diphosphate | cytosol | - | k141_77_259 or k141_77_262 or k141_78_21 or k141_85_71 or (k141_77_259 and k141_85_71) or (k141_77_259 and k141_77_260 and k141_77_262) or (k141_77_259 and k141_77_260 and k141_77_262 and k141_77_264) | -
TMPPP: Thiamine-phosphate diphosphorylase | 2-Methyl-4-amino-5-hydroxymethylpyrimidine diphosphate + 4-Methyl-5-(2-phosphoethyl)-thiazole + H+ → Diphosphate + Thiamin monophosphate | cytosol | 2.5.1.3 | k141_42_146 or k141_77_263 | -
TMPK: Thiamine-phosphate kinase | ATP + Thiamin monophosphate → ADP + Thiamine diphosphate | cytosol | 2.7.4.16 | k141_56_73 | -
OXGDC2: 2-oxoglutarate decarboxylase | 2-Oxoglutarate + H+ + Thiamine diphosphate → CO2 + Succinate semialdehyde-thiamin diphosphate anion | cytosol | 4.1.1.71 | k141_11_38 | -
SHCHCS2: 2-succinyl-6-hydroxy-2,4-cyclohexadiene 1-carboxylate synthase | Isochorismate + Succinate semialdehyde-thiamin diphosphate anion → 2-Succinyl-6-hydroxy-2,4-cyclohexadiene-1-carboxylate + Pyruvate + Thiamine diphosphate | cytosol | - | k141_11_38 | -
SUCBZS: O-succinylbenzoate-CoA synthase | 2-Succinyl-6-hydroxy-2,4-cyclohexadiene-1-carboxylate → H2O + O-Succinylbenzoate | cytosol | 4.2.1.113 | - | -
SUCBZL: O-succinylbenzoate-CoA ligase | ATP + Coenzyme A + O-Succinylbenzoate → AMP + Diphosphate + O-Succinylbenzoyl-CoA | cytosol | 6.2.1.26 | k141_7_50 | -
DHNCOAS: 1,4-dihydroxy-2-napthoyl-CoA synthase | H+ + O-Succinylbenzoyl-CoA → 1,4-dihydroxy-2-napthoyl-CoA + H2O | cytosol | - | k141_11_39 | -
DHNCOAT: 1,4-dihydroxy-2-napthoyl-CoA thioesterase | 1,4-dihydroxy-2-napthoyl-CoA + H2O → Coenzyme A + 1,4-Dihydroxy-2-naphthoate + H+ | cytosol | - | k141_11_36 | -
NPHS: Naphthoate synthase | O-Succinylbenzoyl-CoA → Coenzyme A + 1,4-Dihydroxy-2-naphthoate | cytosol | 4.1.3.36 | k141_11_39 | -
TDP: Thiamin pyrophosphatase | H2O + Thiamine diphosphate → H+ + Phosphate + Thiamin monophosphate | cytosol | 3.6.1.-, 3.6.1.15 | k141_95_39 | -
AOXSr: 8-amino-7-oxononanoate synthase | L-Alanine + H+ + Pimeloyl-CoA ⇌ 8-Amino-7-oxononanoate + CO2 + Coenzyme A | cytosol | 2.3.1.47 | k141_42_28 or k141_55_15 or k141_55_98 | -
AMAOTr: Adenosylmethionine-8-amino-7-oxononanoate transaminase | 8-Amino-7-oxononanoate + S-Adenosyl-L-methionine ⇌ S-Adenosyl-4-methylthio-2-oxobutanoate + 7,8-Diaminononanoate | cytosol | 2.6.1.62 | k141_55_97 | -
DBTS: Dethiobiotin synthase | ATP + CO2 + 7,8-Diaminononanoate → ADP + Dethiobiotin + 3 H+ + Phosphate | cytosol | 6.3.3.3 | k141_55_101 | -
BTS2: Biotin synthase (ala-L producing) | L-Cysteine + Dethiobiotin ⇌ L-Alanine + Biotin + 2 H+ | cytosol | - | k141_55_97 | -
BTS3r: Biotin synthase | Dethiobiotin + 2 Sulfur ⇌ Biotin + Hydrogen sulfide | cytosol | 2.8.1.6 | k141_55_97 or k141_78_22 | -
BTS4: Biotin synthase | S-Adenosyl-L-methionine + Dethiobiotin + Sulfur → Biotin + 5'-Deoxyadenosine + H+ + L-Methionine | cytosol | 2.8.1.6 | k141_55_97 | -
5DOAN: 5'-deoxyadenosine nuclosidase | 5'-Deoxyadenosine + H2O → 5'-deoxyribose + Adenine | cytosol | - | - | -
DTBTST | 2 S-Adenosyl-L-methionine + Dethiobiotin + Sulfur → Biotin + 2 5'-Deoxyadenosine + 2 L-Methionine | cytosol | - | k141_55_97 | -
GLUTRS: Glutamyl-tRNA synthetase | ATP + L-Glutamate + TRNA (Glu) → AMP + L-Glutamyl-tRNA(Glu) + Diphosphate | cytosol | 6.1.1.17, 6.1.1.24 | k141_30_10 or k141_34_45 | -
GLUTRR: Glutamyl-tRNA reductase | L-Glutamyl-tRNA(Glu) + H+ + Nicotinamide adenine dinucleotide phosphate - reduced → L-Glutamate 1-semialdehyde + Nicotinamide adenine dinucleotide phosphate + TRNA (Glu) | cytosol | 1.2.1.70 | - | -
G1SAT: Glutamate-1-semialdehyde aminotransferase | L-Glutamate 1-semialdehyde ⇌ 5-Amino-4-oxopentanoate | cytosol | 5.4.3.8 | - | -
PPBNGS: Porphobilinogen synthase | 2 5-Amino-4-oxopentanoate → 2 H2O + H+ + Porphobilinogen | cytosol | 4.2.1.24 | - | -
OHPBAT: O-Phospho-4-hydroxy-L-threonine:2-oxoglutarate aminotransferase | L-Glutamate + 2-Oxo-3-hydroxy-4-phosphobutanoate ⇌ 2-Oxoglutarate + O-Phospho-4-hydroxy-L-threonine | cytosol | 2.6.1.52 | k141_101_280 | -
SEPHCHCS: 2-succinyl-5-enolpyruvyl-6-hydroxy-3-cyclohexene-1-carboxylate synthase | 2-Oxoglutarate + H+ + Isochorismate → 2-succinyl-5-enolpyruvyl-6-hydroxy-3-cyclohexene-1-carboxylate + CO2 | cytosol | 2.2.1.9 | k141_11_38 | -
SHCHCS3: 2-succinyl-6-hydroxy-2,4-cyclohexadiene 1-carboxylate synthase | 2-succinyl-5-enolpyruvyl-6-hydroxy-3-cyclohexene-1-carboxylate → 2-Succinyl-6-hydroxy-2,4-cyclohexadiene-1-carboxylate + Pyruvate | cytosol | 4.2.99.20 | k141_11_38 | -
4HTHRS: 4-Hydroxy-L-threonine synthase | H2O + O-Phospho-4-hydroxy-L-threonine → 4-Hydroxy-L-threonine + Phosphate | cytosol | 4.2.3.1 | k141_93_8 | -
4HTHRK: 4-Hydroxy-L-threonine kinase | 4-Hydroxy-L-threonine + ATP → ADP + H+ + O-Phospho-4-hydroxy-L-threonine | cytosol | 2.7.1 | - | -
ADOCBIK: Adenosyl cobinamide kinase | Adenosyl cobinamide + ATP → Adenosyl cobinamide phosphate + ADP + H+ | cytosol | 2.7.1.156 | k141_59_171 | -
AMPMS2: 4-amino-2-methyl-5-phosphomethylpyrimidine synthetase | 5-amino-1-(5-phospho-D-ribosyl)imidazole + H2O + Nicotinamide adenine dinucleotide → 4-Amino-2-methyl-5-phosphomethylpyrimidine + 2 Formate + 3 H+ + Nicotinamide adenine dinucleotide - reduced | cytosol | - | k141_77_261 | -
PMPK: Phosphomethylpyrimidine kinase | 4-Amino-2-methyl-5-phosphomethylpyrimidine + ATP → 2-Methyl-4-amino-5-hydroxymethylpyrimidine diphosphate + ADP | cytosol | 2.7.4.7 | k141_23_26 or k141_42_146 | -
ASP1DC: Aspartate 1-decarboxylase | L-Aspartate + H+ → Beta-Alanine + CO2 | cytosol | 4.1.1.11, 4.1.1.15 | k141_33_16 or k141_46_2 | -
PANTS: Pantothenate synthase | Beta-Alanine + ATP + (R)-Pantoate → AMP + H+ + (R)-Pantothenate + Diphosphate | cytosol | 6.3.2.1 | k141_33_17 | -
PNTK: Pantothenate kinase | ATP + (R)-Pantothenate → D-4'-Phosphopantothenate + ADP + H+ | cytosol | 2.7.1.33 | - | -
PPNCL2: Phosphopantothenate-cysteine ligase | D-4'-Phosphopantothenate + CTP + L-Cysteine → N-((R)-4-Phosphopantothenoyl)-L-cysteine + CMP + H+ + Diphosphate | cytosol | 6.3.2.5 | k141_55_6 | -
PPCDC: Phosphopantothenoylcysteine decarboxylase | N-((R)-4-Phosphopantothenoyl)-L-cysteine + H+ → CO2 + Pantetheine 4'-phosphate | cytosol | 4.1.1.36 | k141_55_6 | -
PTPATi: Pantetheine-phosphate adenylyltransferase | ATP + H+ + Pantetheine 4'-phosphate → Dephospho-CoA + Diphosphate | cytosol | 2.7.7.3 | k141_1_126 | -
DPCOAK: Dephospho-CoA kinase | ATP + Dephospho-CoA → ADP + Coenzyme A + H+ | cytosol | 2.7.1.24 | k141_61_88 | -
ASPO3: L-aspartate oxidase | L-Aspartate + Ubiquinone-8 → H+ + Iminoaspartate + Ubiquinol-8 | cytosol | - | k141_95_89 | -
QULNS: Quinolinate synthase | Dihydroxyacetone phosphate + Iminoaspartate → 2 H2O + Phosphate + Quinolinate | cytosol | 2.5.1.72 | k141_95_51 | -
NNDPR: Nicotinate-nucleotide diphosphorylase (carboxylating) | 2 H+ + 5-Phospho-alpha-D-ribose 1-diphosphate + Quinolinate → CO2 + Nicotinate D-ribonucleotide + Diphosphate | cytosol | 2.4.2.19 | k141_28_20 | -
ASPO4: L-aspartate oxidase | L-Aspartate + Menaquinone 8 → H+ + Iminoaspartate + Menaquinol 8 | cytosol | - | k141_95_89 | -
ASPO5: L-aspartate oxidase | L-Aspartate + Fumarate → H+ + Iminoaspartate + Succinate | cytosol | 1.5.99 | k141_95_89 | -
ASPO6: L-aspartate oxidase | L-Aspartate + O2 → Hydrogen peroxide + H+ + Iminoaspartate | cytosol | 1.4.3.16 | k141_95_89 | -
CHCOAL: 6-carboxyhexanoate-CoA ligase | ATP + Coenzyme A + Pimelate → AMP + Pimeloyl-CoA + Diphosphate | cytosol | 6.2.1.14 | - | -
DB4PS: 3,4-Dihydroxy-2-butanone-4-phosphate synthase | D-Ribulose 5-phosphate → 3,4-dihydroxy-2-butanone 4-phosphate + Formate | cytosol | 4.1.99.12 | k141_89_7 | -
RBFSa: Riboflavin synthase | 4-(1-D-Ribitylamino)-5-aminouracil + 3,4-dihydroxy-2-butanone 4-phosphate → 6,7-Dimethyl-8-(1-D-ribityl)lumazine + 2 H2O + Phosphate | cytosol | 2.5.1.78, 2.5.1.9 | k141_33_38 or k141_34_51 or (k141_33_38 and k141_34_51) | -
RBFSb: Riboflavin synthase | 2 6,7-Dimethyl-8-(1-D-ribityl)lumazine → 4-(1-D-Ribitylamino)-5-aminouracil + Riboflavin C17H20N4O6 | cytosol | 2.5.1.9 | k141_33_38 or k141_34_51 or (k141_33_38 and k141_34_51) | -
RBFK: Riboflavin kinase | ATP + Riboflavin C17H20N4O6 → ADP + FMN C17H19N4O9P + H+ | cytosol | 2.7.1.26 | k141_115_93 | -
FMNAT: FMN adenylyltransferase | ATP + FMN C17H19N4O9P + H+ → Flavin adenine dinucleotide oxidized + Diphosphate | cytosol | 2.7.7.2 | k141_115_93 | -
FMNRx2: FMN reductase | FMN C17H19N4O9P + H+ + Nicotinamide adenine dinucleotide phosphate - reduced → Reduced FMN + Nicotinamide adenine dinucleotide phosphate | cytosol | 1.5.1.-, 1.5.1.38, 1.5.1.39 | k141_55_55 or k141_77_71 | -
DHBSH_1: 2 3 dihydroxybenzoylserine hydrolase | 2,3-dihydroxybenzoylserine + H2O → 2,3-Dihydroxybenzoate + L-Serine | cytosol | - | - | -
DHBD: 2,3-dihydro-2,3-dihydroxybenzoate dehydrogenase | 2,3-Dihydro-2,3-dihydroxybenzoate + Nicotinamide adenine dinucleotide ⇌ 2,3-Dihydroxybenzoate + H+ + Nicotinamide adenine dinucleotide - reduced | cytosol | 1.3.1.28 | k141_85_433 | -
DXYLK: 1-Deoxy-D-xylulose kinase | ATP + 1-deoxy-D-xylulose → ADP + 1-deoxy-D-xylulose 5-phosphate + H+ | cytosol | 2.7.1 | k141_42_144 or k141_84_9 | -
E4PD: Erythrose 4-phosphate dehydrogenase | D-Erythrose 4-phosphate + H2O + Nicotinamide adenine dinucleotide ⇌ 4-Phospho-D-erythronate + 2 H+ + Nicotinamide adenine dinucleotide - reduced | cytosol | 1.2.1.72 | k141_33_28 | -
PERD: Erythronate 4-phosphate (4per) dehydrogenase | 4-Phospho-D-erythronate + Nicotinamide adenine dinucleotide ⇌ H+ + Nicotinamide adenine dinucleotide - reduced + 2-Oxo-3-hydroxy-4-phosphobutanoate | cytosol | 1.1.1.290 | k141_28_31 or k141_85_13 | -
GDPDPK: GDP diphosphokinase | ATP + GDP → AMP + H+ + Guanosine 3',5'-bis(diphosphate) | cytosol | 2.7.6.5 | k141_4_184 or k141_77_299 | -
PPGPPDP: Guanosine-3',5'-bis(diphosphate) 3'-diphosphatase | H2O + Guanosine 3',5'-bis(diphosphate) → GDP + Diphosphate | cytosol | 3.1.7.2 | k141_4_184 or k141_87_38 | -
GTHOr: Glutathione oxidoreductase | Oxidized glutathione + H+ + Nicotinamide adenine dinucleotide phosphate - reduced ⇌ 2 Reduced glutathione + Nicotinamide adenine dinucleotide phosphate | cytosol | 1.8.1.7 | k141_115_52 or k141_19_57 | -
FALGTHLs: Formaldehyde glutathione ligase (spontaneous) | Formaldehyde + Reduced glutathione ⇌ Hydroxymethylglutathione | cytosol | 4.4.1.22 | none (spontaneous) | -
FALDH2: Formaldehyde dehydrogenase | Hydroxymethylglutathione + Nicotinamide adenine dinucleotide ⇌ S-Formylglutathione + H+ + Nicotinamide adenine dinucleotide - reduced | cytosol | 1.1.1.284 | k141_23_89 or k141_85_237 | -
SFGTHi: S-Formylglutathione hydralase | S-Formylglutathione + H2O → Formate + Reduced glutathione + H+ | cytosol | 3.1.2.12 | k141_86_81 | -
GTHRDHpp: Glutathione hydralase (periplasmic) | Reduced glutathione + H2O → Cys Gly + L-Glutamate | periplasm | 3.4.19.13 | - | -
GTPCI: GTP cyclohydrolase I | GTP + H2O → 2-Amino-4-hydroxy-6-(erythro-1,2,3-trihydroxypropyl)dihydropteridine triphosphate + Formate + H+ | cytosol | 3.5.4.16 | k141_4_96 | -
DNTPPA: Dihydroneopterin triphosphate pyrophosphatase | 2-Amino-4-hydroxy-6-(erythro-1,2,3-trihydroxypropyl)dihydropteridine triphosphate + H2O → Dihydroneopterin monophosphate + H+ + Diphosphate | cytosol | 3.6.1.67 | k141_101_264 or k141_78_11 or k141_7_128 | -
DNMPPA: Dihydroneopterin monophosphate dephosphorylase | Dihydroneopterin monophosphate + H2O → Dihydroneopterin + Phosphate | cytosol | 3.6.1.- | k141_101_264 or k141_78_11 | -
DHNPA2r: Dihydroneopterin aldolase reversible | Dihydroneopterin ⇌ 6-hydroxymethyl dihydropterin + Glycolaldehyde | cytosol | 4.1.2.25 | k141_79_92 | -
HPPK2: 6-hydroxymethyl-dihydropterin pyrophosphokinase | 6-hydroxymethyl dihydropterin + ATP → 6-hydroxymethyl-dihydropterin pyrophosphate + AMP + H+ | cytosol | 2.7.6.3 | k141_85_294 or k141_95_116 | -
GTPCII2: GTP cyclohydrolase II (25drapp) | GTP + 3 H2O → 2,5-Diamino-6-(ribosylamino)-4-(3H)-pyrimidinone 5'-phosphate + Formate + 2 H+ + Diphosphate | cytosol | 3.5.4.25 | k141_89_7 | -
DHPPDA2: Diaminohydroxyphosphoribosylaminopryrimidine deaminase (25drapp) | 2,5-Diamino-6-(ribosylamino)-4-(3H)-pyrimidinone 5'-phosphate + H2O + H+ → 5-Amino-6-(5'-phosphoribosylamino)uracil + Ammonium | cytosol | 3.5.4.26 | k141_85_373 | -
APRAUR: 5-amino-6-(5-phosphoribosylamino)uracil reductase | 5-Amino-6-(5'-phosphoribosylamino)uracil + H+ + Nicotinamide adenine dinucleotide phosphate - reduced → 5-Amino-6-(5'-phosphoribitylamino)uracil + Nicotinamide adenine dinucleotide phosphate | cytosol | 1.1.1.193 | k141_85_373 | -
PMDPHT: Pyrimidine phosphatase | 5-Amino-6-(5'-phosphoribitylamino)uracil + H2O → 4-(1-D-Ribitylamino)-5-aminouracil + Phosphate | cytosol | 3.1.3.-, 3.1.3.104 | k141_4_303 or (k141_33_38 and k141_34_51) | -
GTPDPK: GTP diphosphokinase | ATP + GTP → AMP + Guanosine 3'-diphosphate 5'-triphosphate + H+ | cytosol | 2.7.6.5 | k141_4_184 or k141_77_299 | -
GDPTPDP: Guanosine 3'-diphosphate 5'-triphosphate 3'-diphosphatase | Guanosine 3'-diphosphate 5'-triphosphate + H2O → GTP + Diphosphate | cytosol | 3.1.7.2 | k141_4_184 or k141_87_38 | -
HETZK: Hydroxyethylthiazole kinase | 4-Methyl-5-(2-hydroxyethyl)-thiazole + ATP → 4-Methyl-5-(2-phosphoethyl)-thiazole + ADP + H+ | cytosol | 2.7.1.50 | k141_77_263 or k141_78_21 | -
HMPK1: Hydroxymethylpyrimidine kinase (ATP) | 4-Amino-5-hydroxymethyl-2-methylpyrimidine + ATP → 4-Amino-2-methyl-5-phosphomethylpyrimidine + ADP + H+ | cytosol | 2.7.1.49 | k141_42_146 | -
ICHORS: Isochorismate synthase | Chorismate ⇌ Isochorismate | cytosol | 5.4.4.2 | k141_11_37 or k141_11_38 | -
ICHORT: Isochorismatase | H2O + Isochorismate → 2,3-Dihydro-2,3-dihydroxybenzoate + Pyruvate | cytosol | 3.3.2.1 | - | -
LIPATPT: Lipoate-ATP adenylate transferase | ATP + Lipoate + H+ → Lipoyl-AMP + Diphosphate | cytosol | 2.7.7.63, 6.3.1.20 | k141_24_31 | -
LIPAMPL: Lipoyl-adenylate protein ligase | Lipoyl-AMP → AMP + Lipoate (protein bound) | cytosol | - | k141_24_31 | -
MOHMT: 3-methyl-2-oxobutanoate hydroxymethyltransferase | 3-Methyl-2-oxobutanoate + H2O + 5,10-Methylenetetrahydrofolate → 2-Dehydropantoate + 5,6,7,8-Tetrahydrofolate | cytosol | 2.1.2.11 | k141_77_297 | -
DPR: 2-dehydropantoate 2-reductase | 2-Dehydropantoate + H+ + Nicotinamide adenine dinucleotide phosphate - reduced → Nicotinamide adenine dinucleotide phosphate + (R)-Pantoate | cytosol | 1.1.1.169 | k141_59_140 | -
NADDP: NAD diphosphatase | H2O + Nicotinamide adenine dinucleotide → AMP + 2 H+ + NMN | cytosol | 3.6.1.22, 3.6.1.9 | k141_28_2 or k141_42_3 | -
NMNAT: Nicotinamide-nucleotide adenylyltransferase | ATP + H+ + NMN → Nicotinamide adenine dinucleotide + Diphosphate | cytosol | 2.7.7.1, 2.7.7.18 | k141_59_11 | -
NMNDA: Nicotinamide-nucleotide amidase | H2O + NMN → Ammonium + Nicotinate D-ribonucleotide | cytosol | 3.5.1.42 | k141_91_24 | -
NADK: NAD kinase | ATP + Nicotinamide adenine dinucleotide → ADP + H+ + Nicotinamide adenine dinucleotide phosphate | cytosol | 2.7.1.23 | k141_4_82 | -
NADN: NAD nucleosidase | H2O + Nicotinamide adenine dinucleotide → ADPribose + H+ + Nicotinamide | cytosol | 3.2.2.5, 3.2.2.6, 3.5.1.- | - | -
NNAM: Nicotinamidase | H2O + Nicotinamide → Nicotinate + Ammonium | cytosol | 3.5.1.19 | k141_93_42 | -
NAMNPP: Nicotinic acid mononucleotide pyrophosphorylase | ATP + H2O + Nicotinate + 5-Phospho-alpha-D-ribose 1-diphosphate → ADP + Nicotinate D-ribonucleotide + Phosphate + Diphosphate | cytosol | 6.3.4.21 | k141_104_10 | -
NADS1: NAD synthase (nh3) | ATP + Deamino-NAD+ + Ammonium → AMP + H+ + Nicotinamide adenine dinucleotide + Diphosphate | cytosol | 6.3.1.5, 6.3.5.1 | k141_21_33 | -
PYDAMK: Pyridoxamine kinase | ATP + Pyridoxamine → ADP + H+ + Pyridoxamine 5'-phosphate | cytosol | 2.7.1.35 | k141_23_26 | -
TYRL: Tyrosine lyase | S-Adenosyl-L-methionine + Nicotinamide adenine dinucleotide phosphate - reduced + L-Tyrosine → P-Cresol + 5'-Deoxyadenosine + Dehydroglycine + H+ + L-Methionine + Nicotinamide adenine dinucleotide phosphate | cytosol | 4.1.99.19 | k141_77_262 | -
UPP3S: Uroporphyrinogen-III synthase | Hydroxymethylbilane → H2O + Uroporphyrinogen III | cytosol | 4.2.1.75 | - | -
UPP3MT: Uroporphyrinogen methyltransferase | 2 S-Adenosyl-L-methionine + Uroporphyrinogen III → 2 S-Adenosyl-L-homocysteine + Dihydrosirohydrochlorin + H+ | cytosol | 2.1.1.107 | k141_93_64 | -
SHCHD2: Sirohydrochlorin dehydrogenase (NAD) | Dihydrosirohydrochlorin + Nicotinamide adenine dinucleotide → H+ + Nicotinamide adenine dinucleotide - reduced + Sirohydrochlorin | cytosol | 1.3.1.76 | k141_93_64 | -
SHCHF: Sirohydrochlorin ferrochelatase | Fe2+ + Sirohydrochlorin → 3 H+ + Siroheme | cytosol | 4.99.1.4 | k141_93_64 | -
UPPDC1: Uroporphyrinogen decarboxylase (uroporphyrinogen III) | 4 H+ + Uroporphyrinogen III → 4 CO2 + Coproporphyrinogen III | cytosol | 4.1.1.37 | - | -
CPPPGO: Coproporphyrinogen oxidase (O2 required) | Coproporphyrinogen III + 2 H+ + O2 → 2 CO2 + 2 H2O + Protoporphyrinogen IX | cytosol | 1.3.3.3 | k141_93_156 | -
PPPGO: Protoporphyrinogen oxidase (aerobic) | 1.5 O2 + Protoporphyrinogen IX → 3 H2O + Protoporphyrin | cytosol | 1.3.3.4 | k141_85_374 | -
FCLT: Ferrochelatase | Fe2+ + Protoporphyrin → 2 H+ + Protoheme | cytosol | 4.99.1.1 | k141_101_344 | -
CPPPGO2: Oxygen Independent coproporphyrinogen-III oxidase | 2 S-Adenosyl-L-methionine + Coproporphyrinogen III → 2 CO2 + 2 5'-Deoxyadenosine + 2 L-Methionine + Protoporphyrinogen IX | cytosol | 1.3.98.3, 1.3.99.22 | k141_55_39 or k141_93_156 | -

Genes: k141_93_8, k141_42_172, k141_42_173, k141_49_91, k141_77_86, k141_77_87, k141_59_171, k141_77_346, k141_55_97, k141_33_69, k141_77_261, k141_42_28, k141_55_15, k141_55_98, k141_85_373, k141_33_16, k141_46_2, k141_95_89, k141_78_22, k141_77_234, k141_93_156, k141_55_39, k141_89_7, k141_55_101, k141_85_433, k141_59_105, k141_59_106, k141_34_35, k141_59_9, k141_11_39, k141_11_36, k141_79_92, k141_85_294, k141_59_124, k141_95_178, k141_87_32, k141_101_264, k141_78_11, k141_7_128, k141_61_88, k141_59_140, k141_59_19, k141_4_256, k141_55_50, k141_42_144, k141_84_9, k141_33_28, k141_23_89, k141_85_237, k141_101_344, k141_115_93, k141_55_55, k141_77_71, k141_4_184, k141_77_299, k141_87_38, k141_30_10, k141_34_45, k141_85_371, k141_115_52, k141_19_57, k141_4_96, k141_77_263, k141_78_21, k141_42_146, k141_95_116, k141_11_37, k141_11_38, k141_24_31, k141_115_78, k141_4_52, k141_4_88, k141_77_297, k141_28_2, k141_42_3, k141_4_82, k141_21_33, k141_104_10, k141_59_11, k141_91_24, k141_93_42, k141_28_20, k141_101_280, k141_33_17, k141_74_2, k141_4_83, k141_87_69, k141_28_31, k141_85_13, k141_4_303, k141_33_38, k141_34_51, k141_23_26, k141_55_6, k141_85_374, k141_1_126, k141_95_51, k141_86_81, k141_93_64, k141_7_50, k141_95_39, k141_77_259, k141_77_262, k141_85_71, k141_77_260, k141_77_264, k141_56_73